One subsystem of bin_145 (David-Lee86/min-com-choc), a genome-scale metabolic model of an organism or community that the file does not name: 3 reactions and 2 genes.

reaction | equation | compartment | EC | gene rule | PMID
PHGPX | 2 glutathione + a hydroperoxy-fatty-acyl-[lipid] → glutathione disulfide + a hydroxy-fatty-acyl-[lipid] + H2O | cytosol | - | - | -
glutathione:NADP+ oxidoreductase | glutathione disulfide + NADPH + H+ → 2 glutathione + NADP+ | cytosol | - | (bin_145_contig19_32622_33476_-) or (bin_145_contig19_33446_33961_-) | -
Glutathione:hydrogen-peroxide oxidoreductase | 2 glutathione + hydrogen peroxide → glutathione disulfide + 2 H2O | cytosol | - | - | -

Genes: bin_145_contig19_32622_33476_-, bin_145_contig19_33446_33961_-

Subsystem: glutathione-peroxide redox reactions